Pyrimidine metabolism in Megasphaera elsdenii (metagenomic species pangenome msp_0501)
Subsystem of Gut microbiome atlas model msp_0501, a genome-scale metabolic model of Megasphaera elsdenii (metagenomic species pangenome msp_0501). It holds 47 reactions.
The model file names no subsystems; reactions are grouped by the subsystem or pathway that their identifiers have in BiGG, VMH, KEGG or MetaCyc, so a group may be only a fragment of its pathway.

- H2O + UDP-glucose -> Glucose-1-phosphate + UMP in the cytosol. UDPglucose pyrophosphohydrolase (EC 3.6.1.8, 3.6.1.9, 3.6.1.45), no gene assigned.
- ATP + UMP <-> ADP + UDP in the cytosol. ATP:nucleoside-phosphate phosphotransferase (EC 2.7.4.4, 2.7.4.14, 2.7.4.22, 2.7.4.-), no gene assigned.
- H2O + UMP -> Phosphate + H+ + Uridine in the cytosol. Uridine 5'-monophosphate phosphohydrolase (EC 3.1.3.5, 3.1.3.5), no gene assigned.
- ATP + Uridine -> ADP + UMP in the cytosol. ATP:uridine 5'-phosphotransferase (EC 2.7.1.48), no gene assigned.
- H+ + Orotidylic acid <-> CO2 + UMP in the cytosol. Orotidine-5'-phosphate carboxy-lyase (EC 4.1.1.23), no gene assigned.
- UTP + Uridine -> UDP + UMP in the cytosol. UTP:uridine 5'-phosphotransferase (EC 2.7.1.48), no gene assigned.
- GTP + Uridine -> GDP + UMP in the cytosol. GTP:uridine 5'-phosphotransferase (EC 2.7.1.48), no gene assigned.
- ITP + Uridine -> IDP + UMP in the cytosol. ITP:uridine 5'-phosphotransferase (EC 2.7.1.48), no gene assigned.
- dGTP + Uridine -> UMP + dGDP in the cytosol. dGTP:uridine 5'-phosphotransferase (EC 2.7.1.48), no gene assigned.
- Uridine + dUTP -> UMP + dUDP in the cytosol. dUTP:uridine 5'-phosphotransferase (EC 2.7.1.48), no gene assigned.
- ATP + dUMP <-> ADP + dUDP in the cytosol. ATP:dTMP phosphotransferase (EC 2.7.4.4, 2.7.4.9), no gene assigned.
- H2O + CMP <-> ribose-5-phosphate + Cytosine in the cytosol. Cytidine-5'-monophosphate phosphoribo(deoxyribo)hydrolase (EC 3.2.2.10), no gene assigned.
- H2O + CMP -> Phosphate + H+ + Cytidine in the cytosol. Cytidine-5'-monophosphate phosphohydrolase (EC 3.1.3.5, 3.1.3.5), no gene assigned.
- ATP + Cytidine -> ADP + CMP in the cytosol. ATP:cytidine 5'-phosphotransferase (EC 2.7.1.48), no gene assigned.
- UTP + Cytidine -> UDP + CMP in the cytosol. UTP:cytidine 5'-phosphotransferase (EC 2.7.1.48), no gene assigned.
- GTP + Cytidine -> GDP + CMP in the cytosol. GTP:cytidine 5'-phosphotransferase (EC 2.7.1.48), no gene assigned.
- ITP + Cytidine -> CMP + IDP in the cytosol. ITP:cytidine 5'-phosphotransferase (EC 2.7.1.48), no gene assigned.
- H2O + H+ + Cytidine -> NH3 + Uridine in the cytosol. Cytidine aminohydrolase (EC 3.5.4.5), no gene assigned.
- dGTP + Cytidine -> CMP + dGDP in the cytosol. dGTP:cytidine 5'-phosphotransferase (EC 2.7.1.48), no gene assigned.
- dUTP + Cytidine -> CMP + dUDP in the cytosol. dUTP:cytidine 5'-phosphotransferase (EC 2.7.1.48), no gene assigned.
- ATP + CMP <-> ADP + CDP in the cytosol. ATP:CMP phosphotransferase (EC 2.7.4.14), no gene assigned.
- H2O + 2 ATP + L-Glutamine + H2CO3 -> 2 ADP + Phosphate + L-Glutamate + H+ + Carbamoylphosphate in the cytosol. Carbon-dioxide:L-glutamine amido-ligase (ADP-forming, (EC 6.3.5.5), no gene assigned.
- L-Aspartate + Carbamoylphosphate -> Phosphate + 2 H+ + N-Carbamoyl-L-aspartate in the cytosol. Carbamoyl-phosphate:L-aspartate carbamoyltransferase (EC 2.1.3.2), no gene assigned.
- H2O + S-Dihydroorotate <-> H+ + N-Carbamoyl-L-aspartate in the cytosol. (S)-Dihydroorotate amidohydrolase (EC 3.5.2.3), no gene assigned.
- NADH + H+ + Orotate -> NAD + S-Dihydroorotate in the cytosol. (S)-Dihydroorotate:(acceptor) oxidoreductase (EC 1.3.1.14, 1.3.99.11, 1.3.3.2), no gene assigned.
- PRPP + Orotate -> PPi + Orotidylic acid in the cytosol. Orotidine-5'-phosphate:pyrophosphate phosphoribosyltransferase (EC 2.4.2.10), no gene assigned.
- ATP + dTMP <-> ADP + dTDP in the cytosol. ATP:dTMP phosphotransferase (EC 2.7.4.12, 2.7.4.9), no gene assigned.
- H2O + Hydrouracil -> H+ + 3-Ureidopropanoate in the cytosol. 5,6-Dihydrouracil amidohydrolase (EC 3.5.2.2), no gene assigned.
- H2O + H+ + Deoxycytidine -> NH3 + Deoxyuridine in the cytosol. Deoxycytidine aminohydrolase (EC 3.5.4.14, 3.5.4.5), no gene assigned.
- ATP + Deoxyuridine -> ADP + dUMP in the cytosol. ATP:deoxyuridine 5'-phosphotransferase (EC 2.7.1.21), no gene assigned.
- H2O + dUMP -> Phosphate + H+ + Deoxyuridine in the cytosol. 5'-nucleotidase (dUMP) (EC 3.1.3.5, 3.1.3.5), no gene assigned.
- Phosphate + H+ + Deoxyuridine <-> Uracil + deoxyribose-1-phosphate in the cytosol. deoxyuridine:orthophosphate 2-deoxy-D-ribosyltransferase (EC 2.4.2.1, 2.4.2.4, 2.4.2.23, 2.4.2.2), no gene assigned.
- Uracil + PRPP -> PPi + UMP in the cytosol. UMP:pyrophosphate phosphoribosyltransferase (EC 2.4.2.9), no gene assigned.
- H2O + Dihydrothymine -> H+ + 3-Ureidoisobutyrate in the cytosol. 5,6-Dihydrothymine amidohydrolase (EC 3.5.2.2), no gene assigned.
- H2O + 2',3'-Cyclic UMP -> 3'-UMP in the cytosol. 2',3'-Cyclic UMP 3'-nucleotidohydrolase (EC 3.1.4.16), no gene assigned.
- H2O + 3'-UMP -> Phosphate + H+ + Uridine in the cytosol. Uridine 3'-monophosphate phosphohydrolase (EC 3.1.3.6), no gene assigned.
- H2O + 2',3'-Cyclic CMP -> 3'-CMP in the cytosol. 2',3'-Cyclic CMP 3'-nucleotidohydrolase (EC 3.1.4.16), no gene assigned.
- H2O + 3'-CMP -> Phosphate + H+ + Cytidine in the cytosol. Cytidine 3'-phosphate phosphohydrolase (EC 3.1.3.6), no gene assigned.
- NADP + trdrd -> NADPH + H+ + trdox in the cytosol. TRDR (EC 1.6.4.5, 1.8.1.9), no gene assigned.
- UDP + trdrd -> H2O + dUDP + trdox in the cytosol. 2'-Deoxyuridine 5'-diphosphate:oxidized-thioredoxin (EC 1.17.4.1), no gene assigned.
- H2O + CTP -> PPi + CMP in the cytosol. CTP pyrophosphohydrolase (EC 3.6.1.8), no gene assigned.
- H2O + CTP + H+ -> NH3 + UTP in the cytosol. CTP aminohydrolase (EC 3.5.4.13), no gene assigned.
- ATP + NH3 + UTP <-> ADP + Phosphate + CTP + 2 H+ in the cytosol. UTP:ammonia ligase(ADP-forming) (EC 6.3.4.2), no gene assigned.
- H2O + ATP + L-Glutamine + UTP -> ADP + Phosphate + L-Glutamate + CTP + 2 H+ in the cytosol. UTP:ammonia ligase(ADP-forming) (EC 6.3.4.2), no gene assigned.
- H2O + UTP -> PPi + UMP in the cytosol. Uridine triphosphate pyrophosphohydrolase (EC 3.6.1.8, 3.6.1.19), no gene assigned.
- UTP + trdrd -> H2O + dUTP + trdox in the cytosol. Ribonucleotide reductase: UTP (EC 1.17.4.2), no gene assigned.
- H2O + dUTP -> PPi + dUMP in the cytosol. dUTP nucleotidohydrolase (EC 3.6.1.19, 3.6.1.23), no gene assigned.